One subsystem of Dermacoccus_nishinomiyaensis (opencobra/cobratoolbox), a genome-scale metabolic model of Dermacoccus nishinomiyaensis: 3 reactions and 3 genes.

- D-Galactarate => H2O + 5-Dehydro-4-deoxy-D-glucarate in the cytosol. galactarate dehydratase (EC 4.2.1.42), encoded by g.244937.CDS.1172 or g.244937.CDS.136.
- H+ + L-ascorbate <=> L-xylo-Hexulonolactone in the cytosol. L-gulono-1,4-lactone oxidase (EC 1.1.3.8), encoded by g.244937.CDS.548.
- O2 + L-gulono-1,4-lactone => Hydrogen peroxide + L-xylo-Hexulonolactone in the cytosol. L-gulono-1,4-lactone oxidase (EC 1.1.3.8), encoded by g.244937.CDS.548.

Genes: g.244937.CDS.1172, g.244937.CDS.136, g.244937.CDS.548

Subsystem: Ascorbate and aldarate metabolism